Microbial metabolism in diverse environments - Dehalobacter sp. CP
KEGG pathway deha01120
Organism: Dehalobacter sp. CP (Prokaryotes > Bacteria > Clostridia > Dehalobacter)
Projected from a reference pathway through KEGG orthologs, so not all of it need apply to this organism.
Only part of this genome's gene assignments is listed here.
Class: Pathway map

[Pentose phosphate pathway, non-oxidative phase, fructose-6P => ribose-5P (module M00007, complete in this genome)]
1. D-Fructose 6-phosphate + D-Glyceraldehyde 3-phosphate <=> D-Erythrose 4-phosphate + D-Xylulose 5-phosphate. Reaction R01067.
2. D-Erythrose 4-phosphate + D-Fructose 6-phosphate <=> Sedoheptulose 7-phosphate + D-Glyceraldehyde 3-phosphate. Sedoheptulose 7-phosphate + D-Glyceraldehyde 3-phosphate <=> D-Erythrose 4-phosphate + D-Fructose 6-phosphate (R08575, EC 2.2.1.2). Catalysed by transaldolase: fsa (AAH944_14060).
3. Sedoheptulose 7-phosphate + D-Glyceraldehyde 3-phosphate <=> D-Ribose 5-phosphate + D-Xylulose 5-phosphate. Reaction R01641.
4. D-Xylulose 5-phosphate <=> D-Ribulose 5-phosphate. D-Ribulose 5-phosphate <=> D-Xylulose 5-phosphate (R01529, EC 5.1.3.1). Catalysed by ribulose-phosphate 3-epimerase: rpe (AAH944_04475).
5. D-Ribulose 5-phosphate <=> D-Ribose 5-phosphate. D-Ribose 5-phosphate <=> D-Ribulose 5-phosphate (R01056, EC 5.3.1.6). Catalysed by ribose 5-phosphate isomerase B: rpiB (AAH944_14015).

[Reductive pentose phosphate cycle (Calvin cycle) (module M00165, partly present)]
1. CO2 + D-Ribulose 1,5-bisphosphate <=> 3-Phospho-D-glycerate. Reaction R00024.
2. 3-Phospho-D-glycerate <=> 3-Phospho-D-glyceroyl phosphate. Reaction R01512.
3. 3-Phospho-D-glyceroyl phosphate <=> D-Glyceraldehyde 3-phosphate. D-Glyceraldehyde 3-phosphate + Orthophosphate + NAD+ <=> 3-Phospho-D-glyceroyl phosphate + NADH + H+ (R01061, EC 1.2.1.12). Catalysed by glyceraldehyde 3-phosphate dehydrogenase (phosphorylating): gap (AAH944_07050).
4. D-Glyceraldehyde 3-phosphate <=> Glycerone phosphate (R01015, EC 5.3.1.1). Catalysed by triosephosphate isomerase (TIM): tpiA (AAH944_13700).
5. D-Glyceraldehyde 3-phosphate + Glycerone phosphate <=> D-Fructose 1,6-bisphosphate. D-Fructose 1,6-bisphosphate <=> Glycerone phosphate + D-Glyceraldehyde 3-phosphate (R01068, EC 4.1.2.13). Catalysed by fructose-bisphosphate aldolase, class II: fba (AAH944_13600).
6. D-Fructose 1,6-bisphosphate <=> D-Fructose 6-phosphate. D-Fructose 1,6-bisphosphate + H2O <=> D-Fructose 6-phosphate + Orthophosphate (R00762, EC 3.1.3.11). Catalysed by fructose-1,6-bisphosphatase II: glpX (AAH944_14055).
7. D-Fructose 6-phosphate + D-Glyceraldehyde 3-phosphate <=> D-Erythrose 4-phosphate + D-Xylulose 5-phosphate. Reaction R01067.
8. D-Erythrose 4-phosphate + Glycerone phosphate <=> Sedoheptulose 1,7-bisphosphate. Sedoheptulose 1,7-bisphosphate <=> Glycerone phosphate + D-Erythrose 4-phosphate (R01829, EC 4.1.2.13). Catalysed by fructose-bisphosphate aldolase, class II: fba.
9. From the product of step 7: D-Erythrose 4-phosphate + D-Fructose 6-phosphate <=> Sedoheptulose 7-phosphate + D-Glyceraldehyde 3-phosphate. Reaction R08575 (fsa), as in step 2 of module M00007.
10. From the product of step 8: Sedoheptulose 1,7-bisphosphate <=> Sedoheptulose 7-phosphate. Reaction R01845.
11. Sedoheptulose 7-phosphate + D-Glyceraldehyde 3-phosphate <=> D-Ribose 5-phosphate + D-Xylulose 5-phosphate. Reaction R01641.
12. D-Ribose 5-phosphate <=> D-Ribulose 5-phosphate. Reaction R01056 (rpiB), as in step 5 of module M00007.
13. From the product of step 11: D-Xylulose 5-phosphate <=> D-Ribulose 5-phosphate. Reaction R01529 (rpe), as in step 4 of module M00007.
14. D-Ribulose 5-phosphate <=> D-Ribulose 1,5-bisphosphate. Reaction R01523.

[Pentose phosphate pathway (Pentose phosphate cycle) (module M00004, partly present)]
1. beta-D-Glucose 6-phosphate <=> D-Glucono-1,5-lactone 6-phosphate. Reaction R02736 or R10907.
2. D-Glucono-1,5-lactone 6-phosphate <=> 6-Phospho-D-gluconate. Reaction R02035.
3. 6-Phospho-D-gluconate <=> D-Ribulose 5-phosphate. Reaction R01528 or R10221.
4. D-Ribulose 5-phosphate <=> D-Xylulose 5-phosphate. Reaction R01529 (rpe), as in step 4 of module M00007.
5. From the product of step 3: D-Ribulose 5-phosphate <=> D-Ribose 5-phosphate. Reaction R01056 (rpiB), as in step 5 of module M00007.
6. D-Ribose 5-phosphate + D-Xylulose 5-phosphate <=> Sedoheptulose 7-phosphate + D-Glyceraldehyde 3-phosphate. Reaction R01641.
7. Sedoheptulose 7-phosphate + D-Glyceraldehyde 3-phosphate <=> D-Erythrose 4-phosphate + D-Fructose 6-phosphate. Reaction R08575 (fsa), as in step 2 of module M00007.
8. D-Erythrose 4-phosphate + D-Xylulose 5-phosphate <=> D-Fructose 6-phosphate + D-Glyceraldehyde 3-phosphate. Reaction R01067.
9. D-Fructose 6-phosphate <=> alpha-D-Glucose 6-phosphate. alpha-D-Glucose 6-phosphate <=> D-Fructose 6-phosphate (R13199, EC 5.3.1.9). Catalysed by glucose-6-phosphate isomerase: AAH944_13495.
10. alpha-D-Glucose 6-phosphate <=> beta-D-Glucose 6-phosphate (R02739, EC 5.3.1.9). Catalysed by glucose-6-phosphate isomerase: AAH944_13495.

[Further reactions]
* Acetyl-CoA <=> Malonyl-CoA. ATP + Acetyl-CoA + HCO3- <=> ADP + Orthophosphate + Malonyl-CoA (R00742, EC 6.4.1.2). Catalysed by acetyl-CoA carboxylase carboxyl transferase subunit alpha: AAH944_13025; acetyl-CoA carboxylase carboxyl transferase subunit beta: accD (AAH944_13030); acetyl-CoA carboxylase biotin carboxyl carrier protein: accB (AAH944_13045).
* Fumarate <=> (S)-Malate. (S)-Malate <=> Fumarate + H2O (R01082, EC 4.2.1.2). Catalysed by fumarate hydratase subunit alpha: AAH944_12620.
* Acetyl-CoA <=> Pyruvate. 2 Reduced ferredoxin + Acetyl-CoA + CO2 + 2 H+ <=> 2 Oxidized ferredoxin + Pyruvate + CoA (R01196, EC 1.2.7.1, 1.2.7.11). Catalysed by 2-oxoglutarate/2-oxoacid ferredoxin oxidoreductase subunit alpha: vorB (AAH944_08525); pyruvate-ferredoxin/flavodoxin oxidoreductase: nifJ (AAH944_00330), nifJ (AAH944_13150).
* Acetyl-CoA <=> Pyruvate. Pyruvate + CoA + Oxidized flavodoxin <=> Acetyl-CoA + CO2 + Reduced flavodoxin (R10866, EC 1.2.8.1). Catalysed by pyruvate-ferredoxin/flavodoxin oxidoreductase: nifJ.
* Pyruvate <=> Phosphoenolpyruvate. ATP + Pyruvate + Orthophosphate <=> AMP + Phosphoenolpyruvate + Diphosphate (R00206, EC 2.7.9.1). Catalysed by pyruvate, orthophosphate dikinase: ppdK (AAH944_12045).
* Succinyl-CoA <=> 2-Oxoglutarate. 2 Reduced ferredoxin + Succinyl-CoA + CO2 + 2 H+ <=> 2 Oxidized ferredoxin + 2-Oxoglutarate + CoA (R01197, EC 1.2.7.11, 1.2.7.3). Catalysed by 2-oxoglutarate/2-oxoacid ferredoxin oxidoreductase subunit alpha: vorB.
* Oxaloacetate + Acetyl-CoA <=> Citrate. Citrate + CoA <=> Acetyl-CoA + H2O + Oxaloacetate (R00351, EC 2.3.3.5). Catalysed by 2-methylcitrate synthase: AAH944_13585.
* 2-Oxoglutarate <=> L-Glutamate. L-Glutamate + NADP+ + H2O <=> 2-Oxoglutarate + Ammonia + NADPH + H+ (R00248, EC 1.4.1.13, 1.4.1.4). Catalysed by glutamate dehydrogenase (NADP+): gdhA (AAH944_03140); glutamate synthase (NADPH) large chain: gltB (AAH944_03145); glutamate synthase (NADPH) small chain: AAH944_03150.
* Glycine <=> L-Serine. 5,10-Methylenetetrahydrofolate + Glycine + H2O <=> Tetrahydrofolate + L-Serine (R00945, EC 2.1.2.1). Catalysed by glycine hydroxymethyltransferase: glyA (AAH944_14005).
* 2-Phospho-D-glycerate <=> Phosphoenolpyruvate. 2-Phospho-D-glycerate <=> Phosphoenolpyruvate + H2O (R00658, EC 4.2.1.11). Catalysed by enolase 1/2/3: eno (AAH944_13690).
* Acetate <=> Acetyl phosphate. ATP + Acetate <=> ADP + Acetyl phosphate (R00315, EC 2.7.2.1). Catalysed by acetate kinase: AAH944_04540.
* Acetyl-CoA <=> 5-Methyl-5,6,7,8-tetrahydromethanopterin. Acetyl-CoA + 5,6,7,8-Tetrahydromethanopterin <=> CoA + 5-Methyl-5,6,7,8-tetrahydromethanopterin + CO (R09096). Catalysed by acetyl-CoA decarbonylase/synthase, CODH/ACS complex subunit delta: acsD (AAH944_00410); acetyl-CoA decarbonylase/synthase, CODH/ACS complex subunit gamma: acsC (AAH944_00405).
* CO2 <=> CO. CO + H2O + 2 Oxidized ferredoxin <=> CO2 + 2 Reduced ferredoxin + 2 H+ (R07157, EC 1.2.7.4). Catalysed by anaerobic carbon-monoxide dehydrogenase catalytic subunit: cooS (AAH944_00425).
* CO2 <=> Formate. Formate + NADP+ <=> CO2 + NADPH + H+ (R00134, EC 1.17.1.10). Catalysed by formate dehydrogenase (NADP+) alpha subunit: fdhF (AAH944_03305).
* Acetyl-CoA + Tetrahydrofolate <=> CO + 5-Methyltetrahydrofolate. Tetrahydrofolate + Acetyl-CoA <=> 5-Methyltetrahydrofolate + CoA + CO (R10243, EC 2.1.1.258, 2.3.1.169). Catalysed by acetyl-CoA decarbonylase/synthase, CODH/ACS complex subunit delta: acsD; acetyl-CoA decarbonylase/synthase, CODH/ACS complex subunit gamma: acsC; acetyl-CoA synthase: acsB (AAH944_00395); 5-methyltetrahydrofolate corrinoid/iron sulfur protein methyltransferase: AAH944_00435.
* L-Aspartate <=> 4-Phospho-L-aspartate. ATP + L-Aspartate <=> ADP + 4-Phospho-L-aspartate (R00480, EC 2.7.2.4). Catalysed by aspartate kinase: dapG (AAH944_04985).
* D-Fructose 6-phosphate <=> D-Fructose 1,6-bisphosphate. ATP + D-Fructose 6-phosphate <=> ADP + D-Fructose 1,6-bisphosphate (R00756, EC 2.7.1.11). Catalysed by 6-phosphofructokinase 1: pfkA (AAH944_08055).
* CO <=> Acetyl-CoA. Acetyl-CoA + Tetrahydrosarcinapterin <=> CoA + 5-Methyl-H4SPT + CO (R10219). Catalysed by acetyl-CoA decarbonylase/synthase, CODH/ACS complex subunit delta: acsD; acetyl-CoA decarbonylase/synthase, CODH/ACS complex subunit gamma: acsC.
* Acetylene <=> Ethylene. Acetylene + Reduced ferredoxin + 2 H+ + ATP + H2O <=> Ethylene + Oxidized ferredoxin + ADP + Orthophosphate (R05496, EC 1.18.6.1). Catalysed by nitrogenase molybdenum-iron protein alpha chain: nifD (AAH944_00970); nitrogenase iron protein NifH: nifH (AAH944_00965).
* Pyruvate <=> Phosphoenolpyruvate. ATP + Pyruvate <=> ADP + Phosphoenolpyruvate (R00200, EC 2.7.1.40). Catalysed by pyruvate kinase: pyk (AAH944_07055).
* Pyruvate <=> Acetyl-CoA. Acetyl-CoA + Formate <=> CoA + Pyruvate (R00212, EC 2.3.1.54). Catalysed by formate C-acetyltransferase: pflB (AAH944_10380).
* L-Glutamate <=> L-Glutamine. 2 L-Glutamate + NADP+ <=> L-Glutamine + 2-Oxoglutarate + NADPH + H+ (R00114, EC 1.4.1.13). Catalysed by glutamate synthase (NADPH) large chain: gltB; glutamate synthase (NADPH) small chain: AAH944_03150.
* L-Glutamyl-tRNA(Glu) <=> (S)-4-Amino-5-oxopentanoate. L-Glutamyl-tRNA(Glu) + NADPH + H+ <=> (S)-4-Amino-5-oxopentanoate + tRNA(Glu) + NADP+ (R04109, EC 1.2.1.70). Catalysed by glutamyl-tRNA reductase: hemA (AAH944_14245).
* (S)-4-Amino-5-oxopentanoate <=> 5-Aminolevulinate. 5-Aminolevulinate <=> (S)-4-Amino-5-oxopentanoate (R02272, EC 5.4.3.8). Catalysed by glutamate-1-semialdehyde 2,1-aminomutase: hemL (AAH944_14215).
* 5-Aminolevulinate <=> Porphobilinogen. 2 5-Aminolevulinate <=> Porphobilinogen + 2 H2O (R00036, EC 4.2.1.24). Catalysed by porphobilinogen synthase: hemB (AAH944_14220).
* Hydroxymethylbilane <=> Uroporphyrinogen III. Hydroxymethylbilane <=> Uroporphyrinogen III + H2O (R03165, EC 4.2.1.75). Catalysed by uroporphyrinogen III methyltransferase / synthase: cobA (AAH944_14225).
* Uroporphyrinogen III <=> Precorrin 2. 2 S-Adenosyl-L-methionine + Uroporphyrinogen III <=> 2 S-Adenosyl-L-homocysteine + Precorrin 2 (R03194, EC 2.1.1.107). Catalysed by uroporphyrinogen III methyltransferase / synthase: cobA.
* 3-Phospho-D-glycerate <=> 3-Phosphonooxypyruvate. 3-Phospho-D-glycerate + NAD+ <=> 3-Phosphonooxypyruvate + NADH + H+ (R01513, EC 1.1.1.95). Catalysed by D-3-phosphoglycerate dehydrogenase / 2-oxoglutarate reductase: serA (AAH944_04735).
* Hydrogen sulfide + O-Acetyl-L-serine <=> Acetate + L-Cysteine. O-Acetyl-L-serine + Hydrogen sulfide <=> L-Cysteine + Acetate (R00897, EC 2.5.1.47). Catalysed by cysteine synthase: cysK (AAH944_02665), cysK (AAH944_02740).
* L-Serine <=> 5,10-Methylenetetrahydromethanopterin. L-Serine + 5,6,7,8-Tetrahydromethanopterin <=> 5,10-Methylenetetrahydromethanopterin + Glycine + H2O (R09099, EC 2.1.2.1). Catalysed by glycine hydroxymethyltransferase: glyA.
* 2-Phospho-D-glycerate <=> 3-Phospho-D-glycerate (R01518, EC 5.4.2.12). Catalysed by 2,3-bisphosphoglycerate-independent phosphoglycerate mutase: gpmI (AAH944_13695); 2,3-bisphosphoglycerate-independent phosphoglycerate mutase: AAH944_07725.
* alpha-D-Glucose 6-phosphate <=> beta-D-Fructose 6-phosphate (R02740, EC 5.3.1.9). Catalysed by glucose-6-phosphate isomerase: AAH944_13495.
* Formate <=> CO2. Formate + NAD+ <=> H+ + CO2 + NADH (R00519, EC 1.17.1.9). Catalysed by formate dehydrogenase major subunit: fdnG (AAH944_08305); formate dehydrogenase iron-sulfur subunit: AAH944_08300.
* L-Aspartate 4-semialdehyde <=> (2S,4S)-4-Hydroxy-2,3,4,5-tetrahydrodipicolinate. L-Aspartate 4-semialdehyde + Pyruvate <=> (2S,4S)-4-Hydroxy-2,3,4,5-tetrahydrodipicolinate + H2O (R10147, EC 4.3.3.7). Catalysed by 4-hydroxy-tetrahydrodipicolinate synthase: dapA (AAH944_04990).
* Dimethyl sulfide <=> Dimethyl sulfoxide. Dimethyl sulfide + Menaquinone + H2O <=> Dimethyl sulfoxide + Menaquinol (R09501, EC 1.8.5.3). Catalysed by dimethyl sulfoxide reductase iron-sulfur subunit: AAH944_11970.
* Nitrogen <=> Ammonia. 16 ATP + Nitrogen + 8 Reduced ferredoxin + 8 H+ + 16 H2O <=> 16 Orthophosphate + 16 ADP + 8 Oxidized ferredoxin + 2 Ammonia + Hydrogen (R05185, EC 1.18.6.1). Catalysed by nitrogenase molybdenum-iron protein alpha chain: nifD; nitrogenase iron protein NifH: nifH.
* D-Glucose 1-phosphate <=> UDP-glucose. UTP + D-Glucose 1-phosphate <=> Diphosphate + UDP-glucose (R00289, EC 2.7.7.9). Catalysed by UTP--glucose-1-phosphate uridylyltransferase: galU (AAH944_09195), galU (AAH944_12985).
* Ethanol <=> Acetaldehyde. Ethanol + NAD+ <=> Acetaldehyde + NADH + H+ (R00754, EC 1.1.1.1). Catalysed by alcohol dehydrogenase: AAH944_10365.
* D-Fructose 1-phosphate <=> Glycerone phosphate. D-Fructose 1-phosphate <=> Glycerone phosphate + D-Glyceraldehyde (R02568, EC 4.1.2.13). Catalysed by fructose-bisphosphate aldolase, class II: fba.
* L-Homoserine <=> O-Phospho-L-homoserine. ATP + L-Homoserine <=> ADP + O-Phospho-L-homoserine (R01771, EC 2.7.1.39). Catalysed by homoserine kinase: thrB (AAH944_08465).
* O-Phospho-L-homoserine <=> L-Threonine. O-Phospho-L-homoserine + H2O <=> L-Threonine + Orthophosphate (R01466, EC 4.2.3.1). Catalysed by threonine synthase: thrC (AAH944_05600).
* L-Homoserine <=> O-Succinyl-L-homoserine. Succinyl-CoA + L-Homoserine <=> CoA + O-Succinyl-L-homoserine (R01777, EC 2.3.1.46). Catalysed by homoserine O-succinyltransferase/O-acetyltransferase: metA (AAH944_02770).
* LL-2,6-Diaminoheptanedioate <=> meso-2,6-Diaminoheptanedioate (R02735, EC 5.1.1.7). Catalysed by diaminopimelate epimerase: dapF (AAH944_04105).
* D-Allose 6-phosphate <=> D-Allulose 6-phosphate (R09030, EC 5.3.1.6). Catalysed by ribose 5-phosphate isomerase B: rpiB.
* O-Phospho-L-serine <=> 3-Phosphonooxypyruvate. O-Phospho-L-serine + 2-Oxoglutarate <=> 3-Phosphonooxypyruvate + L-Glutamate (R04173, EC 2.6.1.52). Catalysed by phosphoserine aminotransferase: serC (AAH944_00785).
* 2,3,4,5-Tetrahydrodipicolinate <=> (2S,4S)-4-Hydroxy-2,3,4,5-tetrahydrodipicolinate. 2,3,4,5-Tetrahydrodipicolinate + NAD+ + H2O <=> (2S,4S)-4-Hydroxy-2,3,4,5-tetrahydrodipicolinate + NADH + H+ (R04198, EC 1.17.1.8). Catalysed by 4-hydroxy-tetrahydrodipicolinate reductase: dapB (AAH944_04965).
* 2,3,4,5-Tetrahydrodipicolinate <=> (2S,4S)-4-Hydroxy-2,3,4,5-tetrahydrodipicolinate. 2,3,4,5-Tetrahydrodipicolinate + NADP+ + H2O <=> (2S,4S)-4-Hydroxy-2,3,4,5-tetrahydrodipicolinate + NADPH + H+ (R04199, EC 1.17.1.8). Catalysed by 4-hydroxy-tetrahydrodipicolinate reductase: dapB.
* trans-3-Chloro-2-propene-1-ol <=> trans-3-Chloroallyl aldehyde. trans-3-Chloro-2-propene-1-ol + NAD+ <=> trans-3-Chloroallyl aldehyde + NADH + H+ (R05233, EC 1.1.1.1). Catalysed by alcohol dehydrogenase: AAH944_10365.
* cis-3-Chloro-2-propene-1-ol <=> cis-3-Chloroallyl aldehyde. cis-3-Chloro-2-propene-1-ol + NAD+ <=> cis-3-Chloroallyl aldehyde + NADH + H+ (R05234, EC 1.1.1.1). Catalysed by alcohol dehydrogenase: AAH944_10365.
* 1-Hydroxymethylnaphthalene <=> 1-Naphthaldehyde. 1-Hydroxymethylnaphthalene + NAD+ <=> 1-Naphthaldehyde + NADH + H+ (R06917, EC 1.1.1.1). Catalysed by alcohol dehydrogenase: AAH944_10365.
* (2-Naphthyl)methanol <=> 2-Naphthaldehyde. (2-Naphthyl)methanol + NAD+ <=> 2-Naphthaldehyde + NADH + H+ (R06927, EC 1.1.1.1). Catalysed by alcohol dehydrogenase: AAH944_10365.
* 2,4-Diamino-6-nitrotoluene <=> 2,4-Diamino-6-hydroxylaminotoluene (R08034, EC 1.12.99.6, 1.2.7.4). Catalysed by anaerobic carbon-monoxide dehydrogenase catalytic subunit: cooS; hydrogenase small subunit: AAH944_03075.

[Modules complete in this genome]
* Reductive acetyl-CoA pathway (Wood-Ljungdahl pathway) (M00377)
* Pentose phosphate pathway, non-oxidative phase, fructose-6P => ribose-5P (M00007)
* Phosphate acetyltransferase-acetate kinase pathway, acetyl-CoA => acetate (M00579)
